Glutathione metabolism in an organism or community that the file does not name
Subsystem of Automatically generated from KEGG database (sysbiomics/Limosilactobacillus_reuteri_KUB_AC5-GSMM), a genome-scale metabolic model of an organism or community that the file does not name. It holds 8 reactions and 6 genes.

reaction | equation | compartment | EC | gene rule | PMID
R00115: glutathione:NADP+ oxidoreductase | NADP+ + 2 Glutathione <=> NADPH + H+ + Glutathione disulfide | system | 1.8.1.7 | LAR_1327 | -
R00899: L-cysteinylglycine dipeptidase | H2O + Cys-Gly <=> Glycine + L-Cysteine | system | 3.4.11.1, 3.4.11.2, 3.4.11.23, 3.4.13.- | LAR_1765 | -
R04951: rxn12003 | H2O + R-S-Cysteinylglycine <=> Glycine + S-Substituted L-cysteine | system | 3.4.11.1, 3.4.11.2, 3.4.11.23, 3.4.13.- | LAR_1765 | -
R00894: L-glutamate:L-cysteine gamma-ligase (ADP-forming) | ATP + L-Glutamate + L-Cysteine <=> ADP + Orthophosphate + gamma-L-Glutamyl-L-cysteine | system | 6.3.2.2 | LAR_0058 or LAR_1314 | -
R01528: 6-phospho-D-gluconate:NADP+ 2-oxidoreductase (decarboxylating) | NADP+ + 6-Phospho-D-gluconate <=> NADPH + CO2 + H+ + D-Ribulose 5-phosphate | system | 1.1.1.44, 1.1.1.351 | LAR_1654 | -
R02736: beta-D-glucose-6-phosphate:NADP+ 1-oxoreductase | NADP+ + beta-D-Glucose 6-phosphate <=> NADPH + H+ + D-Glucono-1,5-lactone 6-phosphate | system | 1.1.1.49, 1.1.1.363 | LAR_1653 | -
R08358: rxn12048 | Trypanothione + Dehydroascorbate <=> Ascorbate + Trypanothione disulfide | system | - | - | -
R08361: rxn12051 | Trypanothione + Tryparedoxin disulfide <=> Trypanothione disulfide + Tryparedoxin | system | - | - | -